A KEGG organism pathway
Organism: Escherichia coli clone D i14 (Prokaryotes > Bacteria > Enterobacteria > Escherichia)
Derived from the reference map by orthology, which does not show that the pathway is active here.

[Reaction sequence 1]
1. L-Arginine => N2-Succinyl-L-arginine. Succinyl-CoA + L-Arginine <=> CoA + N2-Succinyl-L-arginine (R00832, EC 2.3.1.109). Catalysed by arginine N-succinyltransferase: i14_1966.
2. N2-Succinyl-L-arginine => N2-Succinyl-L-ornithine. N2-Succinyl-L-arginine + 2 H2O <=> N2-Succinyl-L-ornithine + CO2 + 2 Ammonia (R04189, EC 3.5.3.23). Catalysed by succinylarginine dihydrolase: i14_1964.
3. N2-Succinyl-L-ornithine => N-Succinyl-L-glutamate 5-semialdehyde. N2-Succinyl-L-ornithine + 2-Oxoglutarate <=> N-Succinyl-L-glutamate 5-semialdehyde + L-Glutamate (R04217, EC 2.6.1.81). Catalysed by succinylornithine aminotransferase: argD (i14_1967).
4. N-Succinyl-L-glutamate 5-semialdehyde => N-Succinyl-L-glutamate. N-Succinyl-L-glutamate 5-semialdehyde + NAD+ + H2O <=> N-Succinyl-L-glutamate + NADH + H+ (R05049, EC 1.2.1.71). Catalysed by succinylglutamic semialdehyde dehydrogenase: astD (i14_1965).
5. N-Succinyl-L-glutamate => L-Glutamate. N-Succinyl-L-glutamate + H2O <=> L-Glutamate + Succinate (R00411, EC 3.5.1.96). Catalysed by succinylglutamate desuccinylase: ydjS (i14_1963).

[Reaction sequence 2]
1. L-Arginine => Agmatine. L-Arginine <=> Agmatine + CO2 (R00566, EC 4.1.1.19). Catalysed by arginine decarboxylase: adiA (i14_4707); arginine decarboxylase: speA (i14_3243).
2. Agmatine => Putrescine. Agmatine + H2O <=> Putrescine + Urea (R01157, EC 3.5.3.11). Catalysed by agmatinase: speB (i14_3241).
3. New starting compound: S-Adenosyl-L-methionine => S-Adenosylmethioninamine. S-Adenosyl-L-methionine + H+ <=> S-Adenosylmethioninamine + CO2 (R00178, EC 4.1.1.50). Catalysed by S-adenosylmethionine decarboxylase: speD (i14_0136).
4. S-Adenosylmethioninamine + Putrescine => Spermidine. S-Adenosylmethioninamine + Putrescine <=> 5'-Methylthioadenosine + Spermidine (R01920, EC 2.5.1.16). Catalysed by spermidine synthase: speE (i14_0137).

[Reaction sequence 3]
1. L-Glutamate => L-Glutamyl 5-phosphate. ATP + L-Glutamate <=> ADP + L-Glutamyl 5-phosphate (R00239, EC 2.7.2.11). Catalysed by glutamate 5-kinase: proB (i14_0368).
2. L-Glutamyl 5-phosphate => L-Glutamate 5-semialdehyde. L-Glutamate 5-semialdehyde + Orthophosphate + NADP+ <=> L-Glutamyl 5-phosphate + NADPH + H+ (R03313, EC 1.2.1.41). Catalysed by glutamate-5-semialdehyde dehydrogenase: proA (i14_0369).
3. L-Glutamate 5-semialdehyde <=> (S)-1-Pyrroline-5-carboxylate. L-Glutamate 5-semialdehyde <=> (S)-1-Pyrroline-5-carboxylate + H2O (R03314). Non-enzymatic.
4. (S)-1-Pyrroline-5-carboxylate <=> L-Proline. L-Proline + NADP+ <=> (S)-1-Pyrroline-5-carboxylate + NADPH + H+ (R01251, EC 1.5.1.2). Catalysed by pyrroline-5-carboxylate reductase: proC (i14_0475).

[Reaction sequence 4]
1. L-Proline => (S)-1-Pyrroline-5-carboxylate. L-Proline + Quinone <=> (S)-1-Pyrroline-5-carboxylate + Hydroquinone (R01253, EC 1.5.5.2). Catalysed by RHH-type transcriptional regulator, proline utilization regulon repressor / proline dehydrogenase / delta 1-pyrroline-5-carboxylate dehydrogenase: putA (i14_1051).
2. (S)-1-Pyrroline-5-carboxylate <=> L-Glutamate 5-semialdehyde. L-Glutamate 5-semialdehyde <=> (S)-1-Pyrroline-5-carboxylate + H2O (R03314). Non-enzymatic.
3. L-Glutamate 5-semialdehyde => L-Glutamate. L-Glutamate 5-semialdehyde + NADP+ + H2O <=> L-Glutamate + NADPH + H+ (R13148, EC 1.2.1.88). Catalysed by RHH-type transcriptional regulator, proline utilization regulon repressor / proline dehydrogenase / delta 1-pyrroline-5-carboxylate dehydrogenase: putA.

[Further reactions]
(S)-1-Pyrroline-5-carboxylate <=> L-Proline. L-Proline + NAD+ <=> (S)-1-Pyrroline-5-carboxylate + NADH + H+ (R01248, EC 1.5.1.2). Catalysed by pyrroline-5-carboxylate reductase: proC.
L-Ornithine => Putrescine. L-Ornithine <=> Putrescine + CO2 (R00670, EC 4.1.1.17). Catalysed by ornithine decarboxylase: speF (i14_0746), speC (i14_3270).
4-Aminobutyraldehyde => 4-Aminobutanoate. 4-Aminobutyraldehyde + NAD+ + H2O <=> 4-Aminobutanoate + NADH + H+ (R02549, EC 1.2.1.19). Catalysed by aminobutyraldehyde dehydrogenase: ydcW (i14_1692).
Putrescine => N-Acetylputrescine. Acetyl-CoA + Putrescine <=> CoA + N-Acetylputrescine (R01154, EC 2.3.1.57). Catalysed by diamine N-acetyltransferase: speG (i14_1797).
Putrescine => 4-Aminobutyraldehyde. Putrescine + 2-Oxoglutarate <=> 4-Aminobutyraldehyde + L-Glutamate (R01155, EC 2.6.1.82). Catalysed by putrescine aminotransferase: ygjG (i14_3520).
Creatinine => N-Methylhydantoin. Creatinine + H2O <=> N-Methylhydantoin + Ammonia (R02922, EC 3.5.4.21). Catalysed by cytosine/creatinine deaminase: codA (i14_0440).
L-Glutamate 5-semialdehyde => L-Glutamate. L-Glutamate 5-semialdehyde + NAD+ + H2O <=> L-Glutamate + NADH + H+ (R00245, EC 1.2.1.88). Catalysed by RHH-type transcriptional regulator, proline utilization regulon repressor / proline dehydrogenase / delta 1-pyrroline-5-carboxylate dehydrogenase: putA.
(S)-1-Pyrroline-5-carboxylate => L-Glutamate. (S)-1-Pyrroline-5-carboxylate + NAD+ + 2 H2O <=> L-Glutamate + NADH + H+ (R00707, EC 1.2.1.88). Catalysed by RHH-type transcriptional regulator, proline utilization regulon repressor / proline dehydrogenase / delta 1-pyrroline-5-carboxylate dehydrogenase: putA.
L-1-Pyrroline-3-hydroxy-5-carboxylate => Hydroxyproline. Hydroxyproline + NAD+ <=> L-1-Pyrroline-3-hydroxy-5-carboxylate + NADH + H+ (R03291, EC 1.5.1.2). Catalysed by pyrroline-5-carboxylate reductase: proC.
L-1-Pyrroline-3-hydroxy-5-carboxylate => Hydroxyproline. Hydroxyproline + NADP+ <=> L-1-Pyrroline-3-hydroxy-5-carboxylate + NADPH + H+ (R03293, EC 1.5.1.2). Catalysed by pyrroline-5-carboxylate reductase: proC.
L-4-Hydroxyglutamate semialdehyde => L-erythro-4-Hydroxyglutamate. L-erythro-4-Hydroxyglutamate + NADH + H+ <=> L-4-Hydroxyglutamate semialdehyde + NAD+ + H2O (R05051, EC 1.2.1.88). Catalysed by RHH-type transcriptional regulator, proline utilization regulon repressor / proline dehydrogenase / delta 1-pyrroline-5-carboxylate dehydrogenase: putA.
L-erythro-4-Hydroxyglutamate => (4R)-4-Hydroxy-2-oxoglutarate. L-erythro-4-Hydroxyglutamate + 2-Oxoglutarate <=> (4R)-4-Hydroxy-2-oxoglutarate + L-Glutamate (R05052, EC 2.6.1.1). Catalysed by aspartate aminotransferase: aspC (i14_0979).
L-1-Pyrroline-3-hydroxy-5-carboxylate => L-erythro-4-Hydroxyglutamate. L-1-Pyrroline-3-hydroxy-5-carboxylate + NAD+ + 2 H2O <=> L-erythro-4-Hydroxyglutamate + NADH + H+ (R04444, EC 1.2.1.88). Catalysed by RHH-type transcriptional regulator, proline utilization regulon repressor / proline dehydrogenase / delta 1-pyrroline-5-carboxylate dehydrogenase: putA.
L-1-Pyrroline-3-hydroxy-5-carboxylate => L-erythro-4-Hydroxyglutamate. L-1-Pyrroline-3-hydroxy-5-carboxylate + NADP+ + 2 H2O <=> L-erythro-4-Hydroxyglutamate + NADPH + H+ (R04445, EC 1.2.1.88). Catalysed by RHH-type transcriptional regulator, proline utilization regulon repressor / proline dehydrogenase / delta 1-pyrroline-5-carboxylate dehydrogenase: putA.

Name of this pathway: Arginine and proline metabolism - Escherichia coli clone D i14
KEGG pathway elc00330
Class: Metabolism > Amino acid metabolism

[Modules complete in this genome]
Polyamine biosynthesis, arginine => agmatine => putrescine => spermidine (M00133)
Proline biosynthesis, glutamate => proline (M00015)
Arginine succinyltransferase pathway, arginine => glutamate (M00879)
Proline degradation, proline => glutamate (M00970)
